Phenylalanine, tyrosine and tryptophan biosynthesis in Staphylococcus aureus
Subsystem of Staphylococcus_aureus (RamanLab/Metabolic-Modelling-of-the-ISS-Microbiome), a genome-scale metabolic model of Staphylococcus aureus. It holds 18 reactions and 16 genes.
The model file names no subsystems; reactions are grouped by the subsystem or pathway that their identifiers have in BiGG, VMH, KEGG or MetaCyc, so a group may be only a fragment of its pathway.

- ATP + Shikimate ⇌ ADP + H+ + 3-phosphoshikimate in the cytosol. ATP:shikimate 3-phosphotransferase (EC 2.7.1.71), encoded by SAOUHSC_01635.
- Phosphoenolpyruvate + 3-phosphoshikimate → 5-O--1-Carboxyvinyl-3-phosphoshikimate + Phosphate in the cytosol. Phosphoenolpyruvate:3-phosphoshikimate 5-O-(1-carboxyvinyl)-transferase (EC 2.5.1.19), no gene assigned.
- 5-O--1-Carboxyvinyl-3-phosphoshikimate → Phosphate + Chorismate in the cytosol. 5-O-(1-Carboxyvinyl)-3-phosphoshikimate phosphate-lyase (chorismate-forming) (EC 4.2.3.5), encoded by SAOUHSC_01483.
- L-Glutamine + Chorismate → Pyruvate + L-Glutamate + H+ + Anthranilate in the cytosol. Chorismate pyruvate-lyase (amino-accepting) (EC 4.1.3.27), encoded by SAOUHSC_01366 and SAOUHSC_01367.
- Anthranilate + PRPP → PPi + H+ + N-5-phosphoribosyl-anthranilate in the cytosol. N-(5-Phospho-D-ribosyl)anthranilate:pyrophosphate phosphoribosyl-transferase (EC 2.4.2.18), encoded by SAOUHSC_01368.
- N-5-phosphoribosyl-anthranilate ⇌ 1-(2-carboxyphenylamino)-1-deoxyribulose 5-phosphate in the cytosol. N-(5-Phospho-beta-D-ribosyl)anthranilate ketol-isomerase (EC 5.3.1.24), encoded by SAOUHSC_01370.
- H+ + 1-(2-carboxyphenylamino)-1-deoxyribulose 5-phosphate → H2O + CO2 + Indoleglycerol phosphate in the cytosol. 1-(2-Carboxyphenylamino)-1-deoxy-D-ribulose-5-phosphate carboxy-lyase(cyclizing) (EC 4.1.1.48), encoded by SAOUHSC_01369.
- Indoleglycerol phosphate ⇌ Glyceraldehyde3-phosphate + indol in the cytosol. (1S,2R)-1-C-(indol-3-yl)glycerol 3-phosphate D-glyceraldehyde-3-phosphate-lyase (EC 4.2.1.20, 4.1.2.8), encoded by SAOUHSC_01371 and SAOUHSC_01372.
- L-Serine + indol → H2O + L-Tryptophan in the cytosol. L-serine hydro-lyase (adding indole; L-tryptophan-forming) (EC 4.2.1.20, 4.2.1.122), encoded by SAOUHSC_01372 and SAOUHSC_01371.
- NH3 + Chorismate → H2O + Pyruvate + H+ + Anthranilate in the cytosol. chorismate pyruvate-lyase (amino-accepting; anthranilate-forming) (EC 4.1.3.27), encoded by SAOUHSC_01366 and SAOUHSC_01367.
- NADP + Shikimate ⇌ NADPH + H+ + 3-Dehydroshikimate in the cytosol. Shikimate:NADP+ 3-oxidoreductase (EC 1.1.1.25, 1.1.1.282), encoded by SAOUHSC_01699.
- Oxaloacetate + Pretyrosine ⇌ L-Aspartate + Prephenate in the cytosol. L-arogenate:2-oxoglutarate aminotransferase (EC 2.6.1.57, 2.6.1.78), encoded by SAOUHSC_00733.
- NAD + Prephenate → NADH + CO2 + p-hydroxyphenylpyruvate in the cytosol. Prephenate:NAD+ oxidoreductase(decarboxylating) (EC 1.3.1.12), encoded by SAOUHSC_01364.
- NADP + Prephenate → NADPH + CO2 + p-hydroxyphenylpyruvate in the cytosol. Prephenate:NADP+ oxidoreductase(decarboxylating) (EC 1.3.1.13), encoded by SAOUHSC_01364.
- H+ + Prephenate → H2O + CO2 + Phenylpyruvate in the cytosol. prephenate hydro-lyase (decarboxylating; phenylpyruvate-forming) (EC 4.2.1.51, 4.2.1.91), encoded by SAOUHSC_02135.
- H2O + Phosphoenolpyruvate + D-Erythrose4-phosphate → Phosphate + DAHP in the cytosol. Phosphoenolpyruvate:D-erythrose-4-phosphate C-(1-carboxyvinyl)transferase (phosphate hydrolysing, 2-carboxy-2-oxoethyl-forming) (EC 2.5.1.54, 4.1.2.15), encoded by SAOUHSC_01852.
- DAHP → Phosphate + 5-Dehydroquinate in the cytosol. 2-Dehydro-3-deoxy-D-arabino-heptonate 7-phosphate phosphate-lyase (cyclyzing) (EC 4.2.3.4), encoded by SAOUHSC_01482.
- 5-Dehydroquinate → H2O + 3-Dehydroshikimate in the cytosol. 3-Dehydroquinate hydro-lyase (EC 4.2.1.10), encoded by SAOUHSC_00832.